AGORA 1.03 Actinomyces oris K20: Tyrosine metabolism
Organism: Actinomyces oris K20
4 reactions and 6 genes.

1. 3, 4-Dihydroxyphenylethyleneglycol:NAD+ Oxidoreductase (34DHOXPEGOX), EC 1.1.1.1
   3,4-Dihydroxymandelaldehyde + H+ + NADH <-> 3,4-Dihydroxyphenylethyleneglycol + NAD+  (cytosol)
   Genes: g.27961.CDS.1963

2. Arogenate dehydrogenase (NAD+) (L_AROND)
   L-Arogenate + NAD+ <-> CO2 + NADH + L-tyrosine  (cytosol)
   Genes: g.27961.CDS.1712

3. Arogenate dehydrogenase (NADP+) (L_ARONR)
   L-Arogenate + NADP+ <-> CO2 + NADPH + L-tyrosine  (cytosol)
   Genes: g.27961.CDS.1712

4. Tyrosine Transaminase (TYRTA), EC 2.6.1.1, 2.6.1.5, 2.6.1.57
   2-Oxoglutarate + L-tyrosine <-> 3-(4-hydroxyphenyl)pyruvate + L-glutamate(1-)  (cytosol)
   Genes: (g.27961.CDS.2069 or g.27961.CDS.1803) or (g.27961.CDS.390 and g.27961.CDS.693)

Genes: g.27961.CDS.1963, g.27961.CDS.1712, g.27961.CDS.2069, g.27961.CDS.1803, g.27961.CDS.390, g.27961.CDS.693